One subsystem of Path2Models BMID000000141137, a genome-scale metabolic model of Thermodesulfovibrio yellowstonii (strain ATCC 51303 / DSM 11347 / YP87): 42 reactions and 37 genes.
The model assigns no subsystems; reactions are grouped by the KEGG pathway of their KEGG reaction, so a group may be only a fragment of its pathway. Arrows are two-way because the pipeline did not curate directions.

reaction | equation | compartment | EC | gene rule | PMID
ATP:UMP phosphotransferase | UDP + ADP ⇌ ATP + UMP(2-) | intracellular | 2.7.4.14, 2.7.4.22, 2.7.4.25, 2.7.4.4 | pyrH or cmk | -
UMP:diphosphate phospho-alpha-D-ribosyltransferase | uracil + 5-phosphoribosyl diphosphate ⇌ diphosphate(3-) + UMP(2-) | intracellular | 2.4.2.9 | pyrR | -
Orotidine-5'-phosphate:diphosphate phospho-alpha-D-ribosyl-transferase | orotate + 5-phosphoribosyl diphosphate ⇌ diphosphate(3-) + orotidine 5'-phosphate(3-) | intracellular | 2.4.2.10 | pyrE | -
orotidine-5'-phosphate carboxy-lyase (UMP-forming) | H(+) + orotidine 5'-phosphate(3-) ⇌ CO(2) + UMP(2-) | intracellular | 4.1.1.23 | pyrF | -
Uridine 5'-monophosphate phosphohydrolase | H2O + UMP(2-) ⇌ uridine + phosphate | intracellular | 3.1.3.1, 3.1.3.2, 3.1.3.25, 3.1.3.31, 3.1.3.5, 3.1.4.16 | surE | -
Uridine triphosphate pyrophosphohydrolase | H(+) + diphosphate(3-) + UMP(2-) ⇌ UTP (3-) + H2O | intracellular | 3.1.3.31, 3.1.4.1, 3.6.1.19, 3.6.1.23, 3.6.1.8, 3.6.1.9 | THEYE_RS09080 | -
UTP:RNA uridylyltransferase | diphosphate(3-) + A 3'-phosphopolynucleotide ⇌ UTP (3-) + A 3'-phosphopolynucleotide | intracellular | 2.7.7.48, 2.7.7.52, 2.7.7.6 | rpoZ or rpoC or rpoB or THEYE_RS07015 | -
polyribonucleotide:phosphate uridylyltransferase | UDP + A 3'-phosphopolynucleotide ⇌ A 3'-phosphopolynucleotide + phosphate | intracellular | 2.7.7.8 | pnp | -
CTP:RNA cytidylyltransferase (DNA-directed) | A 3'-phosphopolynucleotide + CTP(3-) ⇌ diphosphate(3-) + A 3'-phosphopolynucleotide | intracellular | 2.7.7.48, 2.7.7.6 | rpoZ or rpoC or rpoB or THEYE_RS07015 | -
polyribonucleotide:phosphate cytidylyltransferase | CDP + A 3'-phosphopolynucleotide ⇌ A 3'-phosphopolynucleotide + phosphate | intracellular | 2.7.7.8 | pnp | -
Deoxycytidine triphosphate:DNA deoxynucleotidyltransferase (DNA-directed) | diphosphate(3-) + DNA ⇌ dCTP(3-) + DNA | intracellular | 2.7.7.7 | dnaN or THEYE_RS00155 or THEYE_RS00185 or THEYE_RS01580 or holB or dnaX or holA or THEYE_RS06640 or polA | -
2'-Deoxyuridine 5'-triphosphate:oxydized-thioredoxin 2'-oxidoreductase | thioredoxin + CTP(3-) ⇌ thioredoxin disulfide + H2O + dCTP(3-) | intracellular | 1.17.4.2 | THEYE_RS10380 | -
ATP:dCDP phosphotransferase | H(+) + ATP + dCDP ⇌ dCTP(3-) + ADP | intracellular | 2.7.4.6 | ndk or ndk | -
dCTP aminohydrolase | H(+) + H2O + dCTP(3-) ⇌ NH4(+) + dUTP(3-) | intracellular | 3.5.4.13, 3.5.4.14 | dcd | -
2'-Deoxyuridine 5'-triphosphate:oxydized-thioredoxin 2'-oxidoreductase | thioredoxin disulfide + H2O + dUTP(3-) ⇌ UTP (3-) + thioredoxin | intracellular | 1.17.4.2 | THEYE_RS10380 | -
2'-Deoxyuridine 5'-diphosphate:oxidized-thioredoxin 2'-oxidoreductase | thioredoxin + UDP ⇌ thioredoxin disulfide + H2O + dUDP | intracellular | 1.17.4.1 | THEYE_RS00640 or THEYE_RS07880 or THEYE_RS08140 | -
ATP:dUDP phosphotransferase | H(+) + ATP + dUDP ⇌ dUTP(3-) + ADP | intracellular | 2.7.4.6 | ndk or ndk | -
dUTP nucleotidohydrolase | H2O + dUTP(3-) ⇌ H(+) + diphosphate(3-) + dUMP | intracellular | 3.6.1.19, 3.6.1.23 | THEYE_RS09080 | -
5,10-methylenetetrahydrofolate,NADPH:dUMP C-methyltransferase | H(+) + (6R)-5,10-methylenetetrahydrofolate + dUMP + NADPH ⇌ dTMP + NADP(+) + (6S)-5,6,7,8-tetrahydrofolate | intracellular | 2.1.1.148 | thyX | -
ATP:dTMP phosphotransferase | dTDP + ADP ⇌ dTMP + ATP | intracellular | 2.7.4.12, 2.7.4.9 | tmk | -
Thymidylate 5'-phosphohydrolase | H2O + dTMP ⇌ thymidine + phosphate | intracellular | 3.1.3.35, 3.1.3.5 | surE | -
NADPH:oxidized-thioredoxin oxidoreductase | H(+) + thioredoxin disulfide + NADPH ⇌ thioredoxin + NADP(+) | intracellular | 1.6.4.5, 1.8.1.9 | THEYE_RS02215 or THEYE_RS08630 | -
2'-Deoxycytidine diphosphate:oxidized-thioredoxin 2'-oxidoreductase | thioredoxin + CDP ⇌ thioredoxin disulfide + H2O + dCDP | intracellular | 1.17.4.1 | THEYE_RS00640 or THEYE_RS07880 or THEYE_RS08140 | -
ATP:dCMP phosphotransferase | dCDP + ADP ⇌ dCMP(2-) + ATP | intracellular | 2.7.4.14, 2.7.4.25, 2.7.4.- | cmk | -
2'-Deoxycytidine 5'-monophosphate phosphohydrolase | H2O + dCMP(2-) ⇌ 2'-deoxycytidine + phosphate | intracellular | 3.1.3.-, 3.1.3.5 | surE | -
dCDP nucleotidohydrolase | H2O + dCDP ⇌ H(+) + dCMP(2-) + phosphate | intracellular | 3.6.1.12, 3.6.1.15, 3.6.1.19, 3.6.1.6, 3.6.1.9 | cmk | -
ATP:dUMP phosphotransferase | dUDP + ADP ⇌ dUMP + ATP | intracellular | 2.7.4.14, 2.7.4.22, 2.7.4.25, 2.7.4.4, 2.7.4.9, 2.7.4.- | tmk | -
deoxythymidine triphosphate:DNA deoxynucleotidyltransferase (DNA-directed) | diphosphate(3-) + DNA ⇌ dTTP(3-) + DNA | intracellular | 2.7.7.7 | dnaN or THEYE_RS00155 or THEYE_RS00185 or THEYE_RS01580 or holB or dnaX or holA or THEYE_RS06640 or polA | -
ATP:dTDP phosphotransferase | H(+) + dTDP + ATP ⇌ dTTP(3-) + ADP | intracellular | 2.7.4.6 | ndk or ndk | -
ATP:UDP phosphotransferase | H(+) + UDP + ATP ⇌ UTP (3-) + ADP | intracellular | 2.7.4.6 | ndk or ndk | -
CTP aminohydrolase | H(+) + H2O + CTP(3-) ⇌ UTP (3-) + NH4(+) | intracellular | 3.5.4.13 | dcd | -
UTP:ammonia ligase (ADP-forming) | 2 H(+) + CTP(3-) + ADP + phosphate ⇌ UTP (3-) + NH4(+) + ATP | intracellular | 6.3.4.2 | THEYE_RS00050 | -
UTP:L-glutamine amido-ligase (ADP-forming) | 2 H(+) + CTP(3-) + ADP + L-glutamate + phosphate ⇌ UTP (3-) + H2O + ATP + L-glutamine zwitterion | intracellular | 6.3.4.2 | THEYE_RS00050 | -
hydrogen-carbonate:L-glutamine amido-ligase (ADP-forming, carbamate-phosphorylating) | H2O + 2 ATP + L-glutamine zwitterion + bicarbonate ⇌ 2 H(+) + carbamoyl phosphate(2-) + 2 ADP + L-glutamate + phosphate | intracellular | 6.3.5.5 | carA or carB | -
carbamoyl-phosphate:L-aspartate carbamoyltransferase | H(+) + N-carbamoyl-L-aspartate(2-) + phosphate ⇌ carbamoyl phosphate(2-) + L-aspartate(1-) | intracellular | 2.1.3.2 | THEYE_RS06110 | -
(S)-dihydroorotate:fumarate oxidoreductase | orotate + succinate(2-) ⇌ (S)-dihydroorotate + fumarate(2-) | intracellular | 1.3.98.1 | THEYE_RS02700 | -
(S)-dihydroorotate amidohydrolase | H2O + (S)-dihydroorotate ⇌ H(+) + N-carbamoyl-L-aspartate(2-) | intracellular | 3.5.2.3 | THEYE_RS06115 | -
(S)-dihydroorotate:quinone oxidoreductase | orotate + a quinol ⇌ a quinone + (S)-dihydroorotate | intracellular | 1.3.5.2 | THEYE_RS02700 | -
(S)-dihydroorotate:NAD+ oxidoreductase | H(+) + NADH(2-) + orotate ⇌ (S)-dihydroorotate + NAD(+) | intracellular | 1.3.1.14, 1.3.3.2, 1.3.99.11 | THEYE_RS02700 | -
ATP:CDP phosphotransferase | H(+) + CDP + ATP ⇌ CTP(3-) + ADP | intracellular | 2.7.4.3, 2.7.4.6 | ndk or ndk | -
ATP:CMP phosphotransferase | CDP + ADP ⇌ ATP + CMP | intracellular | 2.7.4.14, 2.7.4.25, 2.7.4.3 | cmk | -
Cytidine-5'-monophosphate phosphohydrolase | H2O + CMP ⇌ cytidine + phosphate | intracellular | 3.1.3.1, 3.1.3.2, 3.1.3.5 | surE | -

Genes: THEYE_RS00640, THEYE_RS07880, THEYE_RS08140, pyrH, cmk, thyX, carA, carB, THEYE_RS06110, THEYE_RS06115, THEYE_RS02700, pyrE, pnp, rpoZ, rpoC, rpoB, THEYE_RS07015, ndk, dcd, THEYE_RS00050, pyrR, surE, THEYE_RS02215, THEYE_RS08630, THEYE_RS10380, dnaN, THEYE_RS00155, THEYE_RS00185, THEYE_RS01580, holB, dnaX, holA, THEYE_RS06640, polA, tmk, pyrF, THEYE_RS09080

Subsystem: Pyrimidine metabolism